Pathway: Fatty acid metabolism - Flagellimonas lutaonensis
KEGG pathway mlt01212
Organism: Flagellimonas lutaonensis (Prokaryotes > Bacteria > Bacteroidota > Flagellimonas)
Projected from a reference pathway through KEGG orthologs, so not all of it need apply to this organism.
Class: Pathway map

Fatty acid biosynthesis, elongation (module M00083, complete in this genome)
(1) Acetyl-[acyl-carrier protein] + Malonyl-[acyl-carrier protein] => Acetoacetyl-[acp]. Acetyl-[acyl-carrier protein] + Malonyl-[acyl-carrier protein] <=> Acetoacetyl-[acp] + CO2 + Acyl-carrier protein (R04355, EC 2.3.1.179). Catalysed by 3-oxoacyl-[acyl-carrier-protein] synthase II: VC82_1138, VC82_1251.
(2) Acetoacetyl-[acp] => (3R)-3-Hydroxybutanoyl-[acyl-carrier protein]. (3R)-3-Hydroxybutanoyl-[acyl-carrier protein] + NADP+ <=> Acetoacetyl-[acp] + NADPH + H+ (R04533, EC 1.1.1.100). Catalysed by 3-oxoacyl-[acyl-carrier protein] reductase: VC82_1589, VC82_2744, VC82_793.
(3) (3R)-3-Hydroxybutanoyl-[acyl-carrier protein] => But-2-enoyl-[acyl-carrier protein]. (3R)-3-Hydroxybutanoyl-[acyl-carrier protein] <=> But-2-enoyl-[acyl-carrier protein] + H2O (R04428, EC 4.2.1.59). Catalysed by UDP-3-O-[3-hydroxymyristoyl] N-acetylglucosamine deacetylase / 3-hydroxyacyl-[acyl-carrier-protein] dehydratase: VC82_2739.
(4) But-2-enoyl-[acyl-carrier protein] => Butyryl-[acp]. Butyryl-[acp] + NAD+ <=> But-2-enoyl-[acyl-carrier protein] + NADH + H+ (R04429, EC 1.3.1.9). Catalysed by enoyl-[acyl-carrier protein] reductase I: VC82_3031; enoyl-[acyl-carrier protein] reductase II: VC82_2383. Alternatively: Butyryl-[acp] + NADP+ <=> But-2-enoyl-[acyl-carrier protein] + NADPH + H+ (R04430, EC 1.3.1.10). Catalysed by enoyl-[acyl-carrier protein] reductase I: VC82_3031.
(5) Butyryl-[acp] + Malonyl-[acyl-carrier protein] => 3-Oxohexanoyl-[acp]. Butyryl-[acp] + Malonyl-[acyl-carrier protein] <=> 3-Oxohexanoyl-[acp] + CO2 + Acyl-carrier protein (R04952, EC 2.3.1.179). Catalysed by 3-oxoacyl-[acyl-carrier-protein] synthase II: VC82_1138, VC82_1251.
(6) 3-Oxohexanoyl-[acp] => (3R)-3-Hydroxyhexanoyl-[acyl-carrier protein]. (3R)-3-Hydroxyhexanoyl-[acyl-carrier protein] + NADP+ <=> 3-Oxohexanoyl-[acp] + NADPH + H+ (R04953, EC 1.1.1.100). Catalysed by 3-oxoacyl-[acyl-carrier protein] reductase: VC82_1589, VC82_2744, VC82_793.
(7) (3R)-3-Hydroxyhexanoyl-[acyl-carrier protein] => trans-Hex-2-enoyl-[acp]. (3R)-3-Hydroxyhexanoyl-[acyl-carrier protein] <=> trans-Hex-2-enoyl-[acp] + H2O (R04954, EC 4.2.1.59). Catalysed by UDP-3-O-[3-hydroxymyristoyl] N-acetylglucosamine deacetylase / 3-hydroxyacyl-[acyl-carrier-protein] dehydratase: VC82_2739.
(8) trans-Hex-2-enoyl-[acp] => Hexanoyl-[acp]. Hexanoyl-[acp] + NAD+ <=> trans-Hex-2-enoyl-[acp] + NADH + H+ (R04955, EC 1.3.1.9). Catalysed by enoyl-[acyl-carrier protein] reductase I: VC82_3031; enoyl-[acyl-carrier protein] reductase II: VC82_2383. Alternatively: Hexanoyl-[acp] + NADP+ <=> trans-Hex-2-enoyl-[acp] + NADPH + H+ (R04956, EC 1.3.1.10). Catalysed by enoyl-[acyl-carrier protein] reductase I: VC82_3031.
(9) Hexanoyl-[acp] + Malonyl-[acyl-carrier protein] => 3-Oxooctanoyl-[acp]. Hexanoyl-[acp] + Malonyl-[acyl-carrier protein] <=> 3-Oxooctanoyl-[acp] + CO2 + Acyl-carrier protein (R04957, EC 2.3.1.179). Catalysed by 3-oxoacyl-[acyl-carrier-protein] synthase II: VC82_1138, VC82_1251.
(10) 3-Oxooctanoyl-[acp] => (3R)-3-Hydroxyoctanoyl-[acyl-carrier protein]. (3R)-3-Hydroxyoctanoyl-[acyl-carrier protein] + NADP+ <=> 3-Oxooctanoyl-[acp] + NADPH + H+ (R04536, EC 1.1.1.100). Catalysed by 3-oxoacyl-[acyl-carrier protein] reductase: VC82_1589, VC82_2744, VC82_793.
(11) (3R)-3-Hydroxyoctanoyl-[acyl-carrier protein] => trans-Oct-2-enoyl-[acp]. (3R)-3-Hydroxyoctanoyl-[acyl-carrier protein] <=> trans-Oct-2-enoyl-[acp] + H2O (R04537, EC 4.2.1.59). Catalysed by UDP-3-O-[3-hydroxymyristoyl] N-acetylglucosamine deacetylase / 3-hydroxyacyl-[acyl-carrier-protein] dehydratase: VC82_2739.
(12) trans-Oct-2-enoyl-[acp] => Octanoyl-[acp]. Octanoyl-[acp] + NAD+ <=> trans-Oct-2-enoyl-[acp] + NADH + H+ (R04958, EC 1.3.1.9). Catalysed by enoyl-[acyl-carrier protein] reductase I: VC82_3031; enoyl-[acyl-carrier protein] reductase II: VC82_2383. Alternatively: Octanoyl-[acp] + NADP+ <=> trans-Oct-2-enoyl-[acp] + NADPH + H+ (R04959, EC 1.3.1.10). Catalysed by enoyl-[acyl-carrier protein] reductase I: VC82_3031.
(13) Octanoyl-[acp] + Malonyl-[acyl-carrier protein] => 3-Oxodecanoyl-[acp]. Octanoyl-[acp] + Malonyl-[acyl-carrier protein] <=> 3-Oxodecanoyl-[acp] + CO2 + Acyl-carrier protein (R04960, EC 2.3.1.179). Catalysed by 3-oxoacyl-[acyl-carrier-protein] synthase II: VC82_1138, VC82_1251.
(14) 3-Oxodecanoyl-[acp] => (3R)-3-Hydroxydecanoyl-[acyl-carrier protein]. (3R)-3-Hydroxydecanoyl-[acyl-carrier protein] + NADP+ <=> 3-Oxodecanoyl-[acp] + NADPH (R04534, EC 1.1.1.100). Catalysed by 3-oxoacyl-[acyl-carrier protein] reductase: VC82_1589, VC82_2744, VC82_793.
(15) (3R)-3-Hydroxydecanoyl-[acyl-carrier protein] => trans-Dec-2-enoyl-[acp]. (3R)-3-Hydroxydecanoyl-[acyl-carrier protein] <=> trans-Dec-2-enoyl-[acp] + H2O (R04535, EC 4.2.1.59). Catalysed by UDP-3-O-[3-hydroxymyristoyl] N-acetylglucosamine deacetylase / 3-hydroxyacyl-[acyl-carrier-protein] dehydratase: VC82_2739.
(16) trans-Dec-2-enoyl-[acp] => Decanoyl-[acp]. Decanoyl-[acp] + NAD+ <=> trans-Dec-2-enoyl-[acp] + NADH + H+ (R04961, EC 1.3.1.9). Catalysed by enoyl-[acyl-carrier protein] reductase I: VC82_3031; enoyl-[acyl-carrier protein] reductase II: VC82_2383. Alternatively: Decanoyl-[acp] + NADP+ <=> trans-Dec-2-enoyl-[acp] + NADPH + H+ (R04962, EC 1.3.1.10). Catalysed by enoyl-[acyl-carrier protein] reductase I: VC82_3031.
(17) Decanoyl-[acp] + Malonyl-[acyl-carrier protein] => 3-Oxododecanoyl-[acp]. Decanoyl-[acp] + Malonyl-[acyl-carrier protein] <=> 3-Oxododecanoyl-[acp] + CO2 + Acyl-carrier protein (R04963, EC 2.3.1.179). Catalysed by 3-oxoacyl-[acyl-carrier-protein] synthase II: VC82_1138, VC82_1251.
(18) 3-Oxododecanoyl-[acp] => (3R)-3-Hydroxydodecanoyl-[acyl-carrier protein]. (3R)-3-Hydroxydodecanoyl-[acyl-carrier protein] + NADP+ <=> 3-Oxododecanoyl-[acp] + NADPH + H+ (R04964, EC 1.1.1.100). Catalysed by 3-oxoacyl-[acyl-carrier protein] reductase: VC82_1589, VC82_2744, VC82_793.
(19) (3R)-3-Hydroxydodecanoyl-[acyl-carrier protein] => trans-Dodec-2-enoyl-[acp]. (3R)-3-Hydroxydodecanoyl-[acyl-carrier protein] <=> trans-Dodec-2-enoyl-[acp] + H2O (R04965, EC 4.2.1.59). Catalysed by UDP-3-O-[3-hydroxymyristoyl] N-acetylglucosamine deacetylase / 3-hydroxyacyl-[acyl-carrier-protein] dehydratase: VC82_2739.
(20) trans-Dodec-2-enoyl-[acp] => Dodecanoyl-[acyl-carrier protein]. Dodecanoyl-[acyl-carrier protein] + NAD+ <=> trans-Dodec-2-enoyl-[acp] + NADH + H+ (R04724, EC 1.3.1.9). Catalysed by enoyl-[acyl-carrier protein] reductase I: VC82_3031; enoyl-[acyl-carrier protein] reductase II: VC82_2383. Alternatively: Dodecanoyl-[acyl-carrier protein] + NADP+ <=> trans-Dodec-2-enoyl-[acp] + NADPH + H+ (R04725, EC 1.3.1.10). Catalysed by enoyl-[acyl-carrier protein] reductase I: VC82_3031.
(21) Dodecanoyl-[acyl-carrier protein] + Malonyl-[acyl-carrier protein] => 3-Oxotetradecanoyl-[acp]. Dodecanoyl-[acyl-carrier protein] + Malonyl-[acyl-carrier protein] <=> 3-Oxotetradecanoyl-[acp] + CO2 + Acyl-carrier protein (R04726, EC 2.3.1.179). Catalysed by 3-oxoacyl-[acyl-carrier-protein] synthase II: VC82_1138, VC82_1251.
(22) 3-Oxotetradecanoyl-[acp] => (3R)-3-Hydroxytetradecanoyl-[acyl-carrier protein]. (3R)-3-Hydroxytetradecanoyl-[acyl-carrier protein] + NADP+ <=> 3-Oxotetradecanoyl-[acp] + NADPH + H+ (R04566, EC 1.1.1.100). Catalysed by 3-oxoacyl-[acyl-carrier protein] reductase: VC82_1589, VC82_2744, VC82_793.
(23) (3R)-3-Hydroxytetradecanoyl-[acyl-carrier protein] => trans-Tetradec-2-enoyl-[acp]. (3R)-3-Hydroxytetradecanoyl-[acyl-carrier protein] <=> trans-Tetradec-2-enoyl-[acp] + H2O (R04568, EC 4.2.1.59). Catalysed by UDP-3-O-[3-hydroxymyristoyl] N-acetylglucosamine deacetylase / 3-hydroxyacyl-[acyl-carrier-protein] dehydratase: VC82_2739.
(24) trans-Tetradec-2-enoyl-[acp] => Tetradecanoyl-[acp]. Tetradecanoyl-[acp] + NAD+ <=> trans-Tetradec-2-enoyl-[acp] + NADH + H+ (R04966, EC 1.3.1.9). Catalysed by enoyl-[acyl-carrier protein] reductase I: VC82_3031; enoyl-[acyl-carrier protein] reductase II: VC82_2383. Alternatively: Tetradecanoyl-[acp] + NADP+ <=> trans-Tetradec-2-enoyl-[acp] + NADPH + H+ (R04967, EC 1.3.1.10). Catalysed by enoyl-[acyl-carrier protein] reductase I: VC82_3031.
(25) Tetradecanoyl-[acp] + Malonyl-[acyl-carrier protein] => 3-Oxohexadecanoyl-[acp]. Tetradecanoyl-[acp] + Malonyl-[acyl-carrier protein] <=> 3-Oxohexadecanoyl-[acp] + CO2 + Acyl-carrier protein (R04968, EC 2.3.1.179). Catalysed by 3-oxoacyl-[acyl-carrier-protein] synthase II: VC82_1138, VC82_1251.
(26) 3-Oxohexadecanoyl-[acp] => (3R)-3-Hydroxypalmitoyl-[acyl-carrier protein]. (3R)-3-Hydroxypalmitoyl-[acyl-carrier protein] + NADP+ <=> 3-Oxohexadecanoyl-[acp] + NADPH + H+ (R04543, EC 1.1.1.100). Catalysed by 3-oxoacyl-[acyl-carrier protein] reductase: VC82_1589, VC82_2744, VC82_793.
(27) (3R)-3-Hydroxypalmitoyl-[acyl-carrier protein] => trans-Hexadec-2-enoyl-[acp]. (3R)-3-Hydroxypalmitoyl-[acyl-carrier protein] <=> trans-Hexadec-2-enoyl-[acp] + H2O (R04544, EC 4.2.1.59). Catalysed by UDP-3-O-[3-hydroxymyristoyl] N-acetylglucosamine deacetylase / 3-hydroxyacyl-[acyl-carrier-protein] dehydratase: VC82_2739.
(28) trans-Hexadec-2-enoyl-[acp] => Hexadecanoyl-[acp]. Hexadecanoyl-[acp] + NAD+ <=> trans-Hexadec-2-enoyl-[acp] + NADH + H+ (R04969, EC 1.3.1.9). Catalysed by enoyl-[acyl-carrier protein] reductase I: VC82_3031; enoyl-[acyl-carrier protein] reductase II: VC82_2383. Alternatively: Hexadecanoyl-[acp] + NADP+ <=> trans-Hexadec-2-enoyl-[acp] + NADPH + H+ (R04970, EC 1.3.1.10). Catalysed by enoyl-[acyl-carrier protein] reductase I: VC82_3031.

Fatty acid biosynthesis, initiation (module M00082, complete in this genome)
(1) Acetyl-CoA => Malonyl-CoA. ATP + Acetyl-CoA + HCO3- <=> ADP + Orthophosphate + Malonyl-CoA (R00742, EC 6.4.1.2). Catalysed by acetyl-CoA carboxylase, biotin carboxylase subunit: VC82_1286; acetyl-CoA carboxylase carboxyl transferase subunit alpha: VC82_2363; acetyl-CoA carboxylase carboxyl transferase subunit beta: VC82_2122; acetyl-CoA carboxylase biotin carboxyl carrier protein: VC82_1287.
(2) Malonyl-CoA => Malonyl-[acyl-carrier protein]. Malonyl-CoA + Acyl-carrier protein <=> CoA + Malonyl-[acyl-carrier protein] (R01626, EC 2.3.1.39). Catalysed by [acyl-carrier-protein] S-malonyltransferase: VC82_1972.
(3) From the substrate of step 1: Acetyl-CoA => Acetyl-[acyl-carrier protein]. Reaction R01624. No gene is listed for this step.
(4) Acetyl-[acyl-carrier protein] + Malonyl-[acyl-carrier protein] => Acetoacetyl-[acp]. Reaction R04355 (VC82_1138, VC82_1251), as in step 1 of module M00083.
  Alternative to steps 3-4: Acetyl-CoA + Malonyl-[acyl-carrier protein] => Acetoacetyl-[acp]. Acetyl-CoA + Malonyl-[acyl-carrier protein] <=> Acetoacetyl-[acp] + CoA + CO2 (R10707, EC 2.3.1.180). Catalysed by 3-oxoacyl-[acyl-carrier-protein] synthase III: VC82_1288, VC82_2296, VC82_810.

Further reactions
  (S)-3-Hydroxyhexadecanoyl-CoA <=> 3-Oxopalmitoyl-CoA. (S)-3-Hydroxyhexadecanoyl-CoA + NAD+ <=> 3-Oxopalmitoyl-CoA + NADH + H+ (R04737, EC 1.1.1.35). Catalysed by 3-hydroxyacyl-CoA dehydrogenase: VC82_92.
  3-Oxopalmitoyl-CoA <=> Tetradecanoyl-CoA + Acetyl-CoA. Tetradecanoyl-CoA + Acetyl-CoA <=> CoA + 3-Oxopalmitoyl-CoA (R03991, EC 2.3.1.16). Catalysed by acetyl-CoA acyltransferase: VC82_93.
  (S)-3-Hydroxytetradecanoyl-CoA <=> 3-Oxotetradecanoyl-CoA. (S)-3-Hydroxytetradecanoyl-CoA + NAD+ <=> 3-Oxotetradecanoyl-CoA + NADH (R04739, EC 1.1.1.35). Catalysed by 3-hydroxyacyl-CoA dehydrogenase: VC82_92.
  3-Oxotetradecanoyl-CoA <=> Lauroyl-CoA + Acetyl-CoA. Lauroyl-CoA + Acetyl-CoA <=> CoA + 3-Oxotetradecanoyl-CoA (R03858, EC 2.3.1.16). Catalysed by acetyl-CoA acyltransferase: VC82_93.
  (S)-3-Hydroxydodecanoyl-CoA <=> 3-Oxododecanoyl-CoA. (S)-3-Hydroxydodecanoyl-CoA + NAD+ <=> 3-Oxododecanoyl-CoA + NADH + H+ (R04741, EC 1.1.1.35). Catalysed by 3-hydroxyacyl-CoA dehydrogenase: VC82_92.
  3-Oxododecanoyl-CoA <=> Decanoyl-CoA + Acetyl-CoA. Decanoyl-CoA + Acetyl-CoA <=> CoA + 3-Oxododecanoyl-CoA (R04742, EC 2.3.1.16). Catalysed by acetyl-CoA acyltransferase: VC82_93.
  (S)-Hydroxydecanoyl-CoA <=> 3-Oxodecanoyl-CoA. (S)-Hydroxydecanoyl-CoA + NAD+ <=> 3-Oxodecanoyl-CoA + NADH + H+ (R04743, EC 1.1.1.35). Catalysed by 3-hydroxyacyl-CoA dehydrogenase: VC82_92.
  3-Oxodecanoyl-CoA <=> Octanoyl-CoA + Acetyl-CoA. Octanoyl-CoA + Acetyl-CoA <=> CoA + 3-Oxodecanoyl-CoA (R03778, EC 2.3.1.16). Catalysed by acetyl-CoA acyltransferase: VC82_93.
  (S)-3-Hydroxyoctanoyl-CoA <=> 3-Oxooctanoyl-CoA. (S)-3-Hydroxyoctanoyl-CoA + NAD+ <=> 3-Oxooctanoyl-CoA + NADH + H+ (R04745, EC 1.1.1.35). Catalysed by 3-hydroxyacyl-CoA dehydrogenase: VC82_92.
  3-Oxooctanoyl-CoA <=> Hexanoyl-CoA + Acetyl-CoA. Hexanoyl-CoA + Acetyl-CoA <=> CoA + 3-Oxooctanoyl-CoA (R04747, EC 2.3.1.16). Catalysed by acetyl-CoA acyltransferase: VC82_93.
  (S)-Hydroxyhexanoyl-CoA <=> 3-Oxohexanoyl-CoA. (S)-Hydroxyhexanoyl-CoA + NAD+ <=> 3-Oxohexanoyl-CoA + NADH + H+ (R04748, EC 1.1.1.35). Catalysed by 3-hydroxyacyl-CoA dehydrogenase: VC82_92.
  3-Oxohexanoyl-CoA <=> Butanoyl-CoA + Acetyl-CoA. Acetyl-CoA + Butanoyl-CoA <=> CoA + 3-Oxohexanoyl-CoA (R01177, EC 2.3.1.16, 2.3.1.9). Catalysed by acetyl-CoA C-acetyltransferase: VC82_2446; acetyl-CoA acyltransferase: VC82_93.
  (S)-3-Hydroxybutanoyl-CoA <=> Acetoacetyl-CoA. (S)-3-Hydroxybutanoyl-CoA + NAD+ <=> Acetoacetyl-CoA + NADH + H+ (R01975, EC 1.1.1.35). Catalysed by 3-hydroxyacyl-CoA dehydrogenase: VC82_92.
  Acetoacetyl-CoA <=> Acetyl-CoA. 2 Acetyl-CoA <=> CoA + Acetoacetyl-CoA (R00238, EC 2.3.1.16, 2.3.1.9). Catalysed by acetyl-CoA C-acetyltransferase: VC82_2446; acetyl-CoA acyltransferase: VC82_93.
  Hexadecanoic acid => Palmitoyl-CoA. ATP + Hexadecanoic acid + CoA <=> AMP + Palmitoyl-CoA + Diphosphate (R01280, EC 6.2.1.3). Catalysed by long-chain-fatty-acid---CoA ligase: VC82_2491, VC82_89.
  Hexadecanoyl-[acp] => 3-Oxostearoyl-[acp]. Hexadecanoyl-[acp] + Malonyl-[acyl-carrier protein] <=> 3-Oxostearoyl-[acp] + Acyl-carrier protein + CO2 (R07762, EC 2.3.1.179). Catalysed by 3-oxoacyl-[acyl-carrier-protein] synthase II: VC82_1138, VC82_1251.
  3-Oxostearoyl-[acp] => (3R)-3-Hydroxyoctadecanoyl-[acyl-carrier protein]. 3-Oxostearoyl-[acp] + NADPH + H+ <=> (3R)-3-Hydroxyoctadecanoyl-[acyl-carrier protein] + NADP+ (R07763, EC 1.1.1.100). Catalysed by 3-oxoacyl-[acyl-carrier protein] reductase: VC82_1589, VC82_2744, VC82_793.
  (2E)-Octadecenoyl-[acp] => Octadecanoyl-[acyl-carrier protein]. (2E)-Octadecenoyl-[acp] + NADH + H+ <=> Octadecanoyl-[acyl-carrier protein] + NAD+ (R07765, EC 1.3.1.9). Catalysed by enoyl-[acyl-carrier protein] reductase I: VC82_3031; enoyl-[acyl-carrier protein] reductase II: VC82_2383.

Modules complete in this genome
  beta-Oxidation, acyl-CoA synthesis (M00086)
  Fatty acid biosynthesis, initiation (M00082)
  Fatty acid biosynthesis, elongation (M00083)
